filtered-Reactions.tbl (DriesClose/Validation-PaRMMoSaHN): pyridine nucleotide cycling (plants)
Organism: an organism or community that the file does not name
22 reactions and 6 genes.

1. ATP:nicotinamide-nucleotide adenylyltransferase (rxn00105_c0), EC 2.7.7.18
   ATP + Nicotinamide ribonucleotide <-> PPi + NAD  (cytosol)
   Genes: MAHDIM_06300

2. Adenosine 5'-monophosphate phosphohydrolase (rxn00132_c0), EC 3.1.3.5
   H2O + AMP -> Phosphate + Adenosine  (cytosol)
   Genes: MAHDIM_06510 or MAHDIM_08245

3. Cytidine-5'-monophosphate phosphohydrolase (rxn00363_c0), EC 3.1.3.5
   H2O + CMP -> Phosphate + Cytidine  (cytosol)
   Genes: MAHDIM_06510 or MAHDIM_08245

4. Uridine 5'-monophosphate phosphohydrolase (rxn00708_c0), EC 3.1.3.5
   H2O + UMP -> Phosphate + Uridine  (cytosol)
   Genes: MAHDIM_06510 or MAHDIM_08245

5. Uridine ribohydrolase (rxn00797_c0), EC 3.2.2.3
   H2O + Uridine <-> Uracil + D-Ribose  (cytosol)
   Genes: MAHDIM_05865

6. Uridine ribohydrolase (rxn15118_c0), EC 3.2.2.3
   H2O + Uridine <-> Uracil + beta-D-Ribofuranose  (cytosol)
   Genes: MAHDIM_05865

7. Inosine 5'-monophosphate phosphohydrolase (rxn00831_c0), EC 3.1.3.5
   H2O + IMP -> Phosphate + Inosine  (cytosol)
   Genes: MAHDIM_06510 or MAHDIM_08245

8. Guanosine 5'-monophosphate phosphohydrolase (rxn00913_c0), EC 3.1.3.5
   H2O + GMP -> Phosphate + Guanosine  (cytosol)
   Genes: MAHDIM_06510 or MAHDIM_08245

9. Nicotinamide amidohydrolase (rxn00938_c0), EC 3.5.1.19
   H2O + Nicotinamide -> NH3 + Niacin  (cytosol)
   Genes: MAHDIM_01415

10. Nicotinate D-ribonucleotide:diphosphate phosphoribosyltransferase (rxn01265_c0), EC 6.3.4.21, 2.4.2.11
   PRPP + Niacin -> PPi + Nicotinate ribonucleotide  (cytosol)
   Genes: MAHDIM_06310

11. ATP:nicotinamide-nucleotide adenylyltransferase (rxn02155_c0), EC 2.7.7.18
   ATP + Nicotinate ribonucleotide <-> PPi + Deamido-NAD  (cytosol)
   Genes: MAHDIM_06300

12. Nicotinate D-ribonucleotide phosphohydrolase (rxn02400_c0), EC 3.1.3.5
   H2O + Nicotinate ribonucleotide -> Phosphate + Nicotinate D-ribonucleoside  (cytosol)
   Genes: MAHDIM_06510 or MAHDIM_08245

13. nicotinic acid mononucleotide pyrophosphorylase (rxn08981_c0), EC 6.3.4.21, 2.4.2.11
   H2O + ATP + PRPP + Niacin -> PPi + Phosphate + H+ + ADP + Nicotinate ribonucleotide  (cytosol)
   Genes: MAHDIM_06310

14. Thymidylate 5'-phosphohydrolase (rxn01145_c0), EC 3.1.3.5
   H2O + dTMP -> Phosphate + Thymidine  (cytosol)
   Genes: MAHDIM_06510 or MAHDIM_08245

15. 2'-Deoxycytidine 5'-monophosphate phosphohydrolase (rxn01218_c0), EC 3.1.3.5
   H2O + dCMP -> Phosphate + Deoxycytidine  (cytosol)
   Genes: MAHDIM_06510 or MAHDIM_08245

16. 2'-Deoxyguanosine 5'-monophosphate phosphohydrolase (rxn01445_c0), EC 3.1.3.5
   H2O + dGMP -> Phosphate + Deoxyguanosine  (cytosol)
   Genes: MAHDIM_06510 or MAHDIM_08245

17. 2'-Deoxyadenosine 5'-monophosphate phosphohydrolase (rxn01507_c0), EC 3.1.3.5
   H2O + dAMP -> Phosphate + Deoxyadenosine  (cytosol)
   Genes: MAHDIM_06510 or MAHDIM_08245

18. 2'-Deoxyuridine 5'-monophosphate phosphohydrolase (rxn01521_c0), EC 3.1.3.5
   H2O + dUMP -> Phosphate + Deoxyuridine  (cytosol)
   Genes: MAHDIM_06510 or MAHDIM_08245

19. Nicotinamide ribonucleotide phosphohydrolase (rxn01670_c0), EC 3.1.3.5
   H2O + Nicotinamide ribonucleotide -> Phosphate + N-Ribosylnicotinamide  (cytosol)
   Genes: MAHDIM_06510 or MAHDIM_08245

20. Xanthosine 5'-phosphate phosphohydrolase (rxn01961_c0), EC 3.1.3.5
   H2O + XMP -> Phosphate + Xanthosine  (cytosol)
   Genes: MAHDIM_06510 or MAHDIM_08245

21. 5'-ribonucleotide phosphohydrolase (rxn05050_c0), EC 3.1.3.5
   H2O + 5'-Ribonucleotide -> Phosphate + H+ + Ribonucleoside  (cytosol)
   Genes: MAHDIM_06510 or MAHDIM_08245

22. 5'-nucleotidase (dIMP) (rxn09010_c0), EC 3.1.3.5
   H2O + dIMP -> Phosphate + Deoxyinosine  (cytosol)
   Genes: MAHDIM_06510 or MAHDIM_08245

Genes: MAHDIM_06300, MAHDIM_06510, MAHDIM_08245, MAHDIM_05865, MAHDIM_01415, MAHDIM_06310